# Propanoate metabolism - Rickettsia rickettsii Hino
KEGG pathway rrn00640
Organism: Rickettsia rickettsii Hino (Prokaryotes > Bacteria > Alphaproteobacteria > Rickettsia)
Genes are placed on KEGG's reference pathway by orthology. The organism may not use every step.
Class: Metabolism > Carbohydrate metabolism

[Reactions]
* Propanoyl-CoA => (S)-Methylmalonyl-CoA. ATP + Propanoyl-CoA + HCO3- <=> ADP + Orthophosphate + (S)-Methylmalonyl-CoA (R01859, EC 6.4.1.3). Catalysed by propionyl-CoA carboxylase alpha subunit: RPJ_05275; propionyl-CoA carboxylase beta subunit: RPJ_05280.
* (Z)-But-2-ene-1,2,3-tricarboxylate <=> (2S,3R)-3-Hydroxybutane-1,2,3-tricarboxylate. (2S,3R)-3-Hydroxybutane-1,2,3-tricarboxylate <=> (Z)-But-2-ene-1,2,3-tricarboxylate + H2O (R04425, EC 4.2.1.99). Catalysed by aconitate hydratase A / 2-methylisocitrate dehydratase: RPJ_06745.
* Enzyme N6-(dihydrolipoyl)lysine => Enzyme N6-(lipoyl)lysine. Enzyme N6-(dihydrolipoyl)lysine + NAD+ <=> Enzyme N6-(lipoyl)lysine + NADH + H+ (R07618, EC 1.8.1.4). Catalysed by dihydrolipoyl dehydrogenase: RPJ_04280, RPJ_06775.
* Succinate <=> Succinyl-CoA. ATP + Succinate + CoA <=> ADP + Orthophosphate + Succinyl-CoA (R00405, EC 6.2.1.5). Catalysed by succinyl-CoA synthetase alpha subunit: RPJ_03330; succinyl-CoA synthetase beta subunit: sucC (RPJ_03335).

[Compounds on the reference map, across all species]
Acetyl-CoA; Oxaloacetate; Succinate; Thiamin diphosphate; Malonyl-CoA; Succinyl-CoA; beta-Alanine; Propanoyl-CoA; 2-Oxobutanoate; Glycerone phosphate; Propanoate; (S)-Lactate; 3-Oxopropanoate; (S)-Lactaldehyde; Propanal; Acrylic acid; Methylglyoxal; Propane-1,2-diol; (S)-Methylmalonyl-CoA; Propynoate; Lactoyl-CoA; Propenoyl-CoA; 3-Hydroxypropanoate; (R)-Methylmalonyl-CoA; Methylmalonate; 2-Methylcitrate; beta-Alanyl-CoA; Propanoyl phosphate; (Z)-But-2-ene-1,2,3-tricarboxylate; (2S,3R)-3-Hydroxybutane-1,2,3-tricarboxylate; Hydroxyacetone; 3-Hydroxypropionyl-CoA; Propane-1-ol; Propionyladenylate; 2-Hydroxybutanoic acid; 3-Oxopropionyl-CoA; (S)-Methylmalonate semialdehyde; Enzyme N6-(lipoyl)lysine; Enzyme N6-(dihydrolipoyl)lysine; 2-(alpha-Hydroxypropyl)thiamine diphosphate; Enzyme N6-(S-propyldihydrolipoyl)lysine; 2-Methyl-trans-aconitate

[Related pathways]
* Glycolysis / Gluconeogenesis; Citrate cycle (TCA cycle); Glycine, serine and threonine metabolism; Cysteine and methionine metabolism; Valine, leucine and isoleucine degradation; Pyruvate metabolism; Pantothenate and CoA biosynthesis
